iMF217_v2 (mfondi/CDKL5_recombinant_production): Reactions with no subsystem (part 2 of 3)
Organism: an organism or community that the file does not name
398 reactions and 167 genes.

reaction | equation | compartment | EC | gene rule | PMID
rxn09133: Phospholipase A1 (phosphatidylethanolamine, n-C16:0) (periplasm) | H2O + phosphatidylethanolamine dihexadecanoyl ⇌ H+ + Palmitate + 2-Acyl-sn-glycero-3-phosphoethanolamine (n-C16:0) | cytosol | 3.1.1.32 | PSHA_RS00885 | -
rxn08799: Lysophospholipase L1 (2-acylglycerophosphotidate, n-C16:0) (periplasm) | H2O + 1-hexadecanoyl-sn-glycerol 3-phosphate ⇌ H+ + Glycerol-3-phosphate + Palmitate | cytosol | 3.1.1.5 | PSHA_RS01850 or PSHA_RS00260 | -
rxn09112: Phosphatidylglycerol synthase (n-C16:1) | Glycerol-3-phosphate + CDP-1,2-dihexadec-9-enoylglycerol ⇌ CMP + Phosphatidylglycerophosphate dihexadec-9-enoyl | cytosol | 2.7.8.5 | PSHA_RS15945 and PSHA_RS09455 | -
rxn09105: phosphatidylglycerol phosphate phosphatase (n-C16:1) | H2O + Phosphatidylglycerophosphate dihexadec-9-enoyl → Phosphate + H+ + Phosphatidylglycerol dihexadec-9-enoyl | cytosol | 3.1.3.27 | PSHA_RS11665 | -
rxn09141: Phospholipase A1 (phosphatidylglycerol, n-C16:1) (periplasm) | H2O + Phosphatidylglycerol dihexadec-9-enoyl ⇌ H+ + hexadecenoate + 2-Acyl-sn-glycero-3-phosphoglycerol hexadec-9-enoyl | cytosol | 3.1.1.32 | PSHA_RS00885 | -
rxn09134: Phospholipase A1 (phosphatidylethanolamine, n-C16:1) (periplasm) | H2O + phosphatidylethanolamine dihexadec-9enoyl ⇌ H+ + hexadecenoate + 2-Acyl-sn-glycero-3-phosphoethanolamine hexadec-9-enoyl | cytosol | 3.1.1.32 | PSHA_RS00885 | -
rxn09127: Phospholipase A1 (phosphatidate, n-C16:1) (periplasm) | H2O + 1,2-dihexadec-9-enoyl-sn-glycerol 3-phosphate ⇌ H+ + hexadecenoate + 2-hexadec-9-enoyl-sn-glycerol 3-phosphate | cytosol | 3.1.1.32 | PSHA_RS00885 | -
rxn08849: Lysophospholipase L2 (2-acylglycerophosphoglycerol, n-C16:1) | H2O + 2-Acyl-sn-glycero-3-phosphoglycerol hexadec-9-enoyl ⇌ H+ + Glycerophosphoglycerol + hexadecenoate | cytosol | 3.1.1.5 | PSHA_RS01850 or PSHA_RS00260 | -
rxn08812: Lysophospholipase L1 (2-acylglycerophosphoglycerol, n-C14:1) (periplasm) | H2O + 1-Acyl-sn-glycero-3-phosphoglycerol tetradec-7-enoyl ⇌ H+ + Glycerophosphoglycerol + tetradecenoate | cytosol | 3.1.1.5 | PSHA_RS01850 or PSHA_RS00260 | -
rxn08811: Lysophospholipase L1 (2-acylglycerophosphoglycerol, n-C14:0) (periplasm) | H2O + 1-Acyl-sn-glycero-3-phosphoglycerol tetradecanoyl ⇌ H+ + Glycerophosphoglycerol + Myristic acid | cytosol | 3.1.1.5 | PSHA_RS01850 or PSHA_RS00260 | -
rxn08815: Lysophospholipase L1 (2-acylglycerophosphoglycerol, n-C18:0) (periplasm) | H2O + 1-Acyl-sn-glycero-3-phosphoglycerol octadecanoyl ⇌ H+ + ocdca + Glycerophosphoglycerol | cytosol | 3.1.1.5 | PSHA_RS01850 or PSHA_RS00260 | -
rxn08843: Lysophospholipase L2 (2-acylglycerophosphoethanolamine, n-C18:0) | H2O + 2-Acyl-sn-glycero-3-phosphoethanolamine (n-C18:0) ⇌ H+ + Glycerophosphoethanolamine + ocdca | cytosol | 3.1.1.5 | PSHA_RS01850 or PSHA_RS00260 | -
rxn08804: Lysophospholipase L1 (2-acylglycerophosphoethanolamine, n-C14:0) (periplasm) | H2O + 1-Acyl-sn-glycero-3-phosphoethanolamine tetradecanoyl ⇌ H+ + Glycerophosphoethanolamine + Myristic acid | cytosol | 3.1.1.5 | PSHA_RS01850 or PSHA_RS00260 | -
rxn08839: Lysophospholipase L2 (2-acylglycerophosphoethanolamine, n-C14:0) | H2O + 2-Acyl-sn-glycero-3-phosphoethanolamine tetradecanoyl ⇌ H+ + Glycerophosphoethanolamine + Myristic acid | cytosol | 3.1.1.5 | PSHA_RS01850 or PSHA_RS00260 | -
RXNbiomass: Biomass assembly reaction | 0.001608 DNA [cytosol] + 0.0114 Lipooligosaccharide [cytosol] + 0.002818 RNA transcription [cytosol] + 40 H2O [cytosol] + 40 ATP [cytosol] + 0.00215 NAD [cytosol] + 5e-06 NADH [cytosol] + 0.0004 NADPH [cytosol] + 0.00013 NADP [cytosol] + 5e-06 CoA [cytosol] + 5e-06 FAD [cytosol] + 0.001 AMP [cytosol] + 5e-05 Acetyl-CoA [cytosol] + 0.003 UDP-glucose [cytosol] + 3e-06 Succinyl-CoA [cytosol] + 0.035 Putrescine [cytosol] + 0.47 Glycogen [cytosol] + 0.007 Spermidine [cytosol] + 0.05 5-Methyltetrahydrofolate [cytosol] + 0.010152 Glycerophosphoethanolamine [cytosol] + 6.9e-05 1,2-diacyl-sn-glycerol 3-phosphate [cytosol] + 0.069 Phosphatidylethanolamine [cytosol] + 0.000487 Protein [cytosol] + 0.0200076 Phosphatidylglycerol [cytosol] + 0.0277812 generic peptidoglycan (mass) [extracellular] → 40 ADP [cytosol] + 40 Phosphate [cytosol] + 40 H+ [cytosol] | several | - | GapFill | -
rxn09159: Phospholipase A2 (phosphatidylglycerol, n-C14:0) (periplasm) | H2O + Phosphatidylglycerol ditetradecanoyl ⇌ H+ + Myristic acid + 1-Acyl-sn-glycero-3-phosphoglycerol tetradecanoyl | cytosol | 3.1.1.4 | PSHA_RS00885 | -
rxn09152: Phospholipase A2 (phosphatidylethanolamine, n-C14:0) (periplasm) | H2O + phosphatidylethanolamine ditetradecanoyl ⇌ H+ + Myristic acid + 1-Acyl-sn-glycero-3-phosphoethanolamine tetradecanoyl | cytosol | 3.1.1.4 | PSHA_RS00885 | -
rxn09124: Phospholipase A1 (phosphatidate, n-C14:0) (periplasm) | H2O + 1,2-ditetradecanoyl-sn-glycerol 3-phosphate ⇌ H+ + Myristic acid + 2-tetradecanoyl-sn-glycerol 3-phosphate | cytosol | 3.1.1.32 | PSHA_RS00885 | -
rxn09131: Phospholipase A1 (phosphatidylethanolamine, n-C14:0) (periplasm) | H2O + phosphatidylethanolamine ditetradecanoyl ⇌ H+ + Myristic acid + 2-Acyl-sn-glycero-3-phosphoethanolamine tetradecanoyl | cytosol | 3.1.1.32 | PSHA_RS00885 | -
rxn09138: Phospholipase A1 (phosphatidylglycerol, n-C14:0) (periplasm) | H2O + Phosphatidylglycerol ditetradecanoyl ⇌ H+ + Myristic acid + 2-Acyl-sn-glycero-3-phosphoglycerol tetradecanoyl | cytosol | 3.1.1.32 | PSHA_RS00885 | -
rxn08797: Lysophospholipase L1 (2-acylglycerophosphotidate, n-C14:0) (periplasm) | H2O + 1-tetradecanoyl-sn-glycerol 3-phosphate ⇌ H+ + Glycerol-3-phosphate + Myristic acid | cytosol | 3.1.1.5 | PSHA_RS01850 or PSHA_RS00260 | -
rxn08819: Lysophospholipase L2 (2-acylglycerophosphotidate, n-C14:1) | H2O + 2-tetradec-7-enoyl-sn-glycerol 3-phosphate ⇌ H+ + Glycerol-3-phosphate + tetradecenoate | cytosol | 3.1.1.5 | PSHA_RS01850 or PSHA_RS00260 | -
rxn10202: palmitoyl-glycerol-3-phosphate O-acyltransferase | Glycerol-3-phosphate + Palmitoyl-CoA → CoA + 1-hexadecanoyl-sn-glycerol 3-phosphate | cytosol | 2.3.1.15 | (PSHA_RS08875 and PSHA_RS11360) or PSHA_RS00725 | -
rxn10211: palmitoyl-1-acylglycerol-3-phosphate O-acyltransferase | Palmitoyl-CoA + 1-hexadecanoyl-sn-glycerol 3-phosphate → CoA + 1,2-dihexadecanoyl-sn-glycerol 3-phosphate | cytosol | 2.3.1.51 | PSHA_RS12720 | -
rxn08309: CDP-diacylglycerol synthetase (n-C16:0) | CTP + 1,2-dihexadecanoyl-sn-glycerol 3-phosphate ⇌ PPi + CDP-1,2-dihexadecanoylglycerol | cytosol | 2.7.7.41 | PSHA_RS10035 | -
rxn09208: Phosphatidylserine syntase (n-C16:0) | L-Serine + CDP-1,2-dihexadecanoylglycerol → CMP + H+ + phosphatidylserine dihexadecanoyl | cytosol | 2.7.8.8 | PSHA_RS08430 | -
rxn09200: Phosphatidylserine decarboxylase (n-C16:0) | 2 H+ + phosphatidylserine dihexadecanoyl ⇌ CO2 + phosphatidylethanolamine dihexadecanoyl | cytosol | 4.1.1.65 | PSHA_RS02355 | -
rxn09126: Phospholipase A1 (phosphatidate, n-C16:0) (periplasm) | H2O + 1,2-dihexadecanoyl-sn-glycerol 3-phosphate ⇌ H+ + Palmitate + 2-hexadecanoyl-sn-glycerol 3-phosphate | cytosol | 3.1.1.32 | PSHA_RS00885 | -
rxn08848: Lysophospholipase L2 (2-acylglycerophosphoglycerol, n-C16:0) | H2O + 2-Acyl-sn-glycero-3-phosphoglycerol hexadecanoyl ⇌ H+ + Palmitate + Glycerophosphoglycerol | cytosol | 3.1.1.5 | PSHA_RS01850 or PSHA_RS00260 | -
rxn08846: Lysophospholipase L2 (2-acylglycerophosphoglycerol, n-C14:0) | H2O + 2-Acyl-sn-glycero-3-phosphoglycerol tetradecanoyl ⇌ H+ + Glycerophosphoglycerol + Myristic acid | cytosol | 3.1.1.5 | PSHA_RS01850 or PSHA_RS00260 | -
rxn08850: Lysophospholipase L2 (2-acylglycerophosphoglycerol, n-C18:0) | H2O + 2-Acyl-sn-glycero-3-phosphoglycerol octadecanoyl ⇌ H+ + ocdca + Glycerophosphoglycerol | cytosol | 3.1.1.5 | PSHA_RS01850 or PSHA_RS00260 | -
rxn09156: Phospholipase A2 (phosphatidylethanolamine, n-C18:0) (periplasm) | H2O + phosphatidylethanolamine dioctadecanoyl ⇌ 3 H+ + ocdca + L-2-Lysophosphatidylethanolamine | cytosol | 3.1.1.4 | PSHA_RS00885 | -
rxn09157: Phospholipase A2 (phosphatidylethanolamine, n-C18:1) (periplasm) | H2O + phosphatidylethanolamine dioctadec-11-enoyl ⇌ H+ + L-2-Lysophosphatidylethanolamine + octadecenoate | cytosol | 3.1.1.4 | PSHA_RS00885 | -
rxn08808: Lysophospholipase L1 (2-acylglycerophosphoethanolamine, n-C18:0) (periplasm) | H2O + H+ + L-2-Lysophosphatidylethanolamine → Glycerophosphoethanolamine + ocdca | cytosol | 3.1.1.5 | PSHA_RS01850 or PSHA_RS00260 | -
rxn09150: Phospholipase A2 (phosphatidate, n-C18:1) (periplasm) | H2O + 1,2-dioctadec-11-enoyl-sn-glycerol 3-phosphate ⇌ H+ + octadecenoate + 1-octadec-11-enoyl-sn-glycerol 3-phosphate | cytosol | 3.1.1.4 | PSHA_RS00885 | -
rxn09164: Phospholipase A2 (phosphatidylglycerol, n-C18:1) (periplasm) | H2O + Phosphatidylglycerol dioctadec-11-enoyl ⇌ H+ + octadecenoate + 1-Acyl-sn-glycero-3-phosphoglycerol octadec-11-enoyl | cytosol | 3.1.1.4 | PSHA_RS00885 | -
rxn09448: fatty-acid--CoA ligase (octadecenoate) | ATP + CoA + H+ + octadecenoate → PPi + AMP + Octadecenoyl-CoA | cytosol | 6.2.1.3 | (PSHA_RS06855 and PSHA_RS17250) or (PSHA_RS10520 and PSHA_RS10530) | -
rxn09143: Phospholipase A1 (phosphatidylglycerol, n-C18:1) (periplasm) | H2O + Phosphatidylglycerol dioctadec-11-enoyl ⇌ H+ + octadecenoate + 2-Acyl-sn-glycero-3-phosphoglycerol octadec-11-enoyl | cytosol | 3.1.1.32 | PSHA_RS00885 | -
rxn08802: Lysophospholipase L1 (2-acylglycerophosphotidate, n-C18:1) (periplasm) | H2O + 1-octadec-11-enoyl-sn-glycerol 3-phosphate ⇌ H+ + Glycerol-3-phosphate + octadecenoate | cytosol | 3.1.1.5 | PSHA_RS01850 or PSHA_RS00260 | -
rxn08551: glycerol-3-phosphate acyltransferase (C18:0) | Glycerol-3-phosphate + Octadecanoyl-ACP → ACP + 1-octadecanoyl-sn-glycerol 3-phosphate | cytosol | 2.3.1.15 | (PSHA_RS08875 and PSHA_RS11360) or PSHA_RS00725 | -
rxn08088: 1-octadecanoyl-sn-glycerol 3-phosphate O-acyltransferase (n-C18:0) | Octadecanoyl-ACP + 1-octadecanoyl-sn-glycerol 3-phosphate → ACP + 1,2-dioctadecanoyl-sn-glycerol 3-phosphate | cytosol | 2.3.1.51 | PSHA_RS12720 | -
rxn09114: Phosphatidylglycerol synthase (n-C18:1) | Glycerol-3-phosphate + CDP-1,2-dioctadec-11-enoylglycerol ⇌ CMP + Phosphatidylglycerophosphate dioctadec-11-enoyl | cytosol | 2.7.8.5 | PSHA_RS15945 and PSHA_RS09455 | -
rxn09107: phosphatidylglycerol phosphate phosphatase (n-C18:1) | H2O + Phosphatidylglycerophosphate dioctadec-11-enoyl → Phosphate + H+ + Phosphatidylglycerol dioctadec-11-enoyl | cytosol | 3.1.3.27 | PSHA_RS11665 | -
rxn09109: Phosphatidylglycerol synthase (n-C14:0) | Glycerol-3-phosphate + CDP-1,2-ditetradecanoylglycerol ⇌ CMP + Phosphatidylglycerophosphate ditetradecanoyl | cytosol | 2.7.8.5 | PSHA_RS15945 and PSHA_RS09455 | -
rxn09102: phosphatidylglycerol phosphate phosphatase (n-C14:0) | H2O + Phosphatidylglycerophosphate ditetradecanoyl → Phosphate + H+ + Phosphatidylglycerol ditetradecanoyl | cytosol | 3.1.3.27 | PSHA_RS11665 | -
rxn08798: Lysophospholipase L1 (2-acylglycerophosphotidate, n-C14:1) (periplasm) | H2O + 1-tetradec-7-enoyl-sn-glycerol 3-phosphate ⇌ H+ + Glycerol-3-phosphate + tetradecenoate | cytosol | 3.1.1.5 | PSHA_RS01850 or PSHA_RS00260 | -
rxn08550: glycerol-3-phosphate acyltransferase (C16:1) | Glycerol-3-phosphate + Hexadecenoyl-ACP → ACP + 1-hexadec-9-enoyl-sn-glycerol 3-phosphate | cytosol | 2.3.1.15 | (PSHA_RS08875 and PSHA_RS11360) or PSHA_RS00725 | -
rxn08087: 1-hexadec-7-enoyl-sn-glycerol 3-phosphate O-acyltransferase (n-C16:1) | Hexadecenoyl-ACP + 1-hexadec-9-enoyl-sn-glycerol 3-phosphate → ACP + 1,2-dihexadec-9-enoyl-sn-glycerol 3-phosphate | cytosol | 2.3.1.51 | PSHA_RS12720 | -
rxn08310: CDP-diacylglycerol synthetase (n-C16:1) | CTP + 1,2-dihexadec-9-enoyl-sn-glycerol 3-phosphate ⇌ PPi + CDP-1,2-dihexadec-9-enoylglycerol | cytosol | 2.7.7.41 | PSHA_RS10035 | -
rxn09209: Phosphatidylserine syntase (n-C16:1) | L-Serine + CDP-1,2-dihexadec-9-enoylglycerol → CMP + H+ + phosphatidylserine dihexadec-9-enoyl | cytosol | 2.7.8.8 | PSHA_RS08430 | -
rxn09201: Phosphatidylserine decarboxylase (n-C16:1) | 2 H+ + phosphatidylserine dihexadec-9-enoyl ⇌ CO2 + phosphatidylethanolamine dihexadec-9enoyl | cytosol | 4.1.1.65 | PSHA_RS02355 | -
rxn09155: Phospholipase A2 (phosphatidylethanolamine, n-C16:1) (periplasm) | H2O + phosphatidylethanolamine dihexadec-9enoyl ⇌ H+ + hexadecenoate + 1-Acyl-sn-glycero-3-phosphoethanolamine hexadec-9-enoyl | cytosol | 3.1.1.4 | PSHA_RS00885 | -
rxn08821: Lysophospholipase L2 (2-acylglycerophosphotidate, n-C16:1) | H2O + 2-hexadec-9-enoyl-sn-glycerol 3-phosphate ⇌ H+ + Glycerol-3-phosphate + hexadecenoate | cytosol | 3.1.1.5 | PSHA_RS01850 or PSHA_RS00260 | -
rxn08557: glycerol-3-phosphate dehydrogenase (menaquinone-8) | Glycerol-3-phosphate + Menaquinone 8 → Glycerone-phosphate + Menaquinol 8 | cytosol | 1.1.99.5 | PSHA_RS00950 | -
rxn00743: Glycerone phosphate phosphohydrolase (alkaline optimum) | H2O + Glycerone-phosphate ⇌ Phosphate + H+ + Glycerone | cytosol | 3.1.3.1, 3.1.3.2 | PSHA_RS14625 and PSHA_RS14620 and PSHA_RS17240 | -
rxn08527: fumarate reductase | Fumarate + Menaquinol 8 ⇌ Succinate + Menaquinone 8 | cytosol | 1.3.99.1 | PSHA_RS08095 and PSHA_RS08090 and PSHA_RS08085 and PSHA_RS08080 | -
rxn01816: O-Succinyl-L-homoserine succinate-lyase (adding cysteine) | Succinate + H+ + Cystathionine ⇌ L-Cysteine + O-Succinyl-L-homoserine | cytosol | 2.5.1.48 | PSHA_RS13400 | -
rxn12844: Gly-Cys aminopeptidase | H2O + Gly-Cys ⇌ Glycine + L-Cysteine | cytosol | 3.4.11.2 | PSHA_RS02985 or PSHA_RS16300 or (PSHA_RS05670 and PSHA_RS07310) or (PSHA_RS10065 and PSHA_RS11940) or PSHA_RS08210 or PSHA_RS12270 | -
rxn12846: Gly-Phe aminopeptidase | H2O + Gly-Phe ⇌ Glycine + L-Phenylalanine | cytosol | 3.4.11.2 | PSHA_RS02985 or PSHA_RS16300 or (PSHA_RS05670 and PSHA_RS07310) or (PSHA_RS10065 and PSHA_RS11940) or PSHA_RS08210 or PSHA_RS12270 | -
rxn12637: aminopeptidase | H2O + gly-asp-L ⇌ Glycine + L-Aspartate | cytosol | 3.4.13.18 | PSHA_RS02985 or PSHA_RS16300 or (PSHA_RS05670 and PSHA_RS07310) or (PSHA_RS10065 and PSHA_RS11940) or PSHA_RS08210 or PSHA_RS12270 | -
rxn12634: aminopeptidase | H2O + gly-glu-L ⇌ L-Glutamate + Glycine | cytosol | - | PSHA_RS02985 or PSHA_RS16300 or (PSHA_RS05670 and PSHA_RS07310) or (PSHA_RS10065 and PSHA_RS11940) or PSHA_RS08210 or PSHA_RS12270 | -
rxn12640: aminopeptidase | H2O + ala-L-glu-L ⇌ L-Glutamate + L-Alanine | cytosol | - | PSHA_RS02985 or PSHA_RS16300 or (PSHA_RS05670 and PSHA_RS07310) or (PSHA_RS10065 and PSHA_RS11940) or PSHA_RS08210 or PSHA_RS12270 | -
rxn02792: (5-Glutamyl)-peptide:amino-acid 5-glutamyltransferase | L-Glutamate + H+ + L-3-Cyanoalanine → H2O + CO2 + gamma-Glutamyl-3-aminopropiononitrile | cytosol | 2.3.2.2 | PSHA_RS07690 | -
rxn02339: 4-Hydroxy-L-glutamate:2-oxoglutarate aminotransferase | 2-Oxoglutarate + 4-Hydroxy-L-glutamate ⇌ L-Glutamate + 4-Hydroxy-2-oxoglutarate | cytosol | 2.6.1.23 | PSHA_RS06515 or PSHA_RS04660 or PSHA_RS00305 | -
rxn01210: 10-Formyltetrahydrofolate:L-glutamate ligase (ADP-forming) | ATP + L-Glutamate + 10-Formyltetrahydrofolate → ADP + Phosphate + H+ + 10-Formyl-THF-L-glutamate | cytosol | 6.3.2.12, 6.3.2.17 | PSHA_RS10265 | -
rxn12636: aminopeptidase | H2O + H+ + met-L-ala-L ⇌ L-Alanine + L-Methionine | cytosol | - | PSHA_RS02985 or PSHA_RS16300 or (PSHA_RS05670 and PSHA_RS07310) or (PSHA_RS10065 and PSHA_RS11940) or PSHA_RS08210 or PSHA_RS12270 | -
rxn12644: aminopeptidase | H2O + ala-L-Thr-L ⇌ L-Alanine + L-Threonine | cytosol | - | PSHA_RS02985 or PSHA_RS16300 or (PSHA_RS05670 and PSHA_RS07310) or (PSHA_RS10065 and PSHA_RS11940) or PSHA_RS08210 or PSHA_RS12270 | -
rxn12642: aminopeptidase | H2O + Ala-His ⇌ L-Alanine + L-Histidine | cytosol | 3.4.13.18 | PSHA_RS02985 or PSHA_RS16300 or (PSHA_RS05670 and PSHA_RS07310) or (PSHA_RS10065 and PSHA_RS11940) or PSHA_RS08210 or PSHA_RS12270 | -
rxn12639: aminopeptidase | H2O + Ala-Gln ⇌ L-Alanine + L-Glutamine | cytosol | 3.4.13.18 | PSHA_RS02985 or PSHA_RS16300 or (PSHA_RS05670 and PSHA_RS07310) or (PSHA_RS10065 and PSHA_RS11940) or PSHA_RS08210 or PSHA_RS12270 | -
rxn12643: aminopeptidase | H2O + Ala-Leu ⇌ L-Alanine + L-Leucine | cytosol | 3.4.13.18 | PSHA_RS02985 or PSHA_RS16300 or (PSHA_RS05670 and PSHA_RS07310) or (PSHA_RS10065 and PSHA_RS11940) or PSHA_RS08210 or PSHA_RS12270 | -
rxn12641: aminopeptidase | H2O + L-alanylglycine ⇌ Glycine + L-Alanine | cytosol | 3.4.13.18 | PSHA_RS02985 or PSHA_RS16300 or (PSHA_RS05670 and PSHA_RS07310) or (PSHA_RS10065 and PSHA_RS11940) or PSHA_RS08210 or PSHA_RS12270 | -
rxn12645: aminopeptidase | H2O + gly-asn-L ⇌ Glycine + L-Asparagine | cytosol | - | PSHA_RS02985 or PSHA_RS16300 or (PSHA_RS05670 and PSHA_RS07310) or (PSHA_RS10065 and PSHA_RS11940) or PSHA_RS08210 or PSHA_RS12270 | -
rxn12847: Gly-Try aminopeptidase | H2O + Gly-Tyr ⇌ Glycine + L-Tyrosine | cytosol | 3.4.11.2 | PSHA_RS02985 or PSHA_RS16300 or (PSHA_RS05670 and PSHA_RS07310) or (PSHA_RS10065 and PSHA_RS11940) or PSHA_RS08210 or PSHA_RS12270 | -
rxn05735: aldehyde dehydrogenase (aminoacetaldehyde, NAD) | H2O + NAD + Aminoacetaldehyde ⇌ NADH + Glycine + 2 H+ | cytosol | - | PSHA_RS15910 | -
rxn12638: aminopeptidase | H2O + gly-pro-L ⇌ Glycine + H+ + L-Proline | cytosol | - | PSHA_RS02985 or PSHA_RS16300 or (PSHA_RS05670 and PSHA_RS07310) or (PSHA_RS10065 and PSHA_RS11940) or PSHA_RS08210 or PSHA_RS12270 | -
rxn12845: Gly-Leu aminopeptidase | H2O + Gly-Leu ⇌ Glycine + L-Leucine | cytosol | 3.4.11.2 | PSHA_RS02985 or PSHA_RS16300 or (PSHA_RS05670 and PSHA_RS07310) or (PSHA_RS10065 and PSHA_RS11940) or PSHA_RS08210 or PSHA_RS12270 | -
rxn12635: aminopeptidase | H2O + Gly-Met ⇌ Glycine + L-Methionine | cytosol | 3.4.13.18 | PSHA_RS02985 or PSHA_RS16300 or (PSHA_RS05670 and PSHA_RS07310) or (PSHA_RS10065 and PSHA_RS11940) or PSHA_RS08210 or PSHA_RS12270 | -
rxn12646: aminopeptidase | H2O + Gly-Gln ⇌ Glycine + L-Glutamine | cytosol | 3.4.13.18 | PSHA_RS02985 or PSHA_RS16300 or (PSHA_RS05670 and PSHA_RS07310) or (PSHA_RS10065 and PSHA_RS11940) or PSHA_RS08210 or PSHA_RS12270 | -
rxn09310: thiazole phosphate synthesis | ATP + L-Tyrosine + L-Cysteine + 1-deoxy-D-xylulose5-phosphate → H2O + CO2 + PPi + AMP + L-Alanine + 4-Methyl-5--2-phosphoethyl-thiazole + 4-Hydroxy-benzylalcohol | cytosol | - | (PSHA_RS00280 and PSHA_RS02340 and PSHA_RS02350) or (PSHA_RS02340 and PSHA_RS02350 and PSHA_RS05645) or (PSHA_RS02340 and PSHA_RS02350 and PSHA_RS08105) | -
rxn12633: aminopeptidase | H2O + ala-L-asp-L ⇌ L-Alanine + L-Aspartate | cytosol | 3.4.13.18 | PSHA_RS02985 or PSHA_RS16300 or (PSHA_RS05670 and PSHA_RS07310) or (PSHA_RS10065 and PSHA_RS11940) or PSHA_RS08210 or PSHA_RS12270 | -
rxn07297: C15815 + L-Tyrosine + Iminoglycine => 4-Methyl-5-(2-phosphoethyl)-thiazole | L-Tyrosine + Iminoglycine + C15815 ⇌ 4-Methyl-5--2-phosphoethyl-thiazole | cytosol | - | PSHA_RS02340 | -
rxn04989: L-phenylalanine,tetrahydrobiopterin:oxygen | O2 + L-Phenylalanine + Tetrahydrobiopterin → L-Tyrosine + 4a-Hydroxytetrahydrobiopterin | cytosol | 1.14.16.1 | PSHA_RS10095 | -
rxn03236: 4a-hydroxytetrahydrobiopterin hydro-lyase | 4a-Hydroxytetrahydrobiopterin ⇌ H2O + Dihydrobiopterin | cytosol | 4.2.1.96 | PSHA_RS10090 | -
rxn05733: cysteine synthase (Thiosulfate) | H2S2O3 + O-Acetyl-L-serine + trdrd ⇌ Acetate + Sulfite + L-Cysteine + trdox | cytosol | 2.5.1.47, 2.5.1.49 | PSHA_RS09475 | -
rxn07438: peptide-methionine:thioredoxin-disulfide S-oxidoreductase | H2O + trdox + Peptide-L-methionine ⇌ trdrd + Peptide-L-methionine (R)-S-oxide | cytosol | 1.8.4.12 | PSHA_RS05340 or PSHA_RS07110 | -
rxn05256: APSPTi | APS + trdrd → AMP + Sulfite + trdox | cytosol | 1.8.4.10 | PSHA_RS00795 | -
rxn09296: hydrogen peroxide reductase (thioredoxin) | H2O2 + trdrd → 2 H2O + trdox | cytosol | 1.11.1.- | PSHA_RS00575 and PSHA_RS17330 | -
rxn08528: fumarate reductase | Fumarate + 2-Demethylmenaquinol 8 ⇌ Succinate + 2-Demethylmenaquinone 8 | cytosol | 1.3.99.1 | PSHA_RS08095 and PSHA_RS08090 and PSHA_RS08085 and PSHA_RS08080 | -
rxn08976: NADH dehydrogenase (demethylmenaquinone-8 & 0 protons) | NADH + H+ + 2-Demethylmenaquinone 8 → NAD + 2-Demethylmenaquinol 8 | cytosol | 1.6.5.2, 1.6.5.3 | PSHA_RS15440 | -
rxn10094: S-adenosylmethione:2-demethylmenaquinone methyltransferase | S-Adenosyl-L-methionine + 2-Demethylmenaquinone 8 → S-Adenosyl-homocysteine + H+ + Menaquinone 8 | cytosol | - | PSHA_RS14375 | -
rxn11944: Methyltransferase | S-Adenosyl-homocysteine + H+ + 5-Methyltetrahydropteroyltri-L-glutamate ⇌ S-Adenosyl-L-methionine + Tetrahydropteroyltri-L-glutamate | cytosol | 2.1.1.- | PSHA_RS07240 | -
rxn08180: Biotin synthase | S-Adenosyl-L-methionine + S + Dethiobiotin → L-Methionine + H+ + BIOT + 5'-Deoxyadenosine | cytosol | 2.8.1.6 | PSHA_RS07890 | -
rxn08971: NADH dehydrogenase (menaquinone-8 & 0 protons) | NADH + H+ + Menaquinone 8 → NAD + Menaquinol 8 | cytosol | 1.6.5.3 | PSHA_RS15440 | -
rxn08336: dihydroorotic acid (menaquinone-8) | S-Dihydroorotate + Menaquinone 8 → Orotate + Menaquinol 8 | cytosol | 1.3.3.1 | PSHA_RS08180 | -
rxn09110: Phosphatidylglycerol synthase (n-C14:1) | Glycerol-3-phosphate + CDP-1,2-ditetradec-7-enoylglycerol ⇌ CMP + Phosphatidylglycerophosphate ditetradec-7-enoyl | cytosol | 2.7.8.5 | PSHA_RS15945 and PSHA_RS09455 | -
rxn09103: phosphatidylglycerol phosphate phosphatase (n-C14:1) | H2O + Phosphatidylglycerophosphate ditetradec-7-enoyl → Phosphate + H+ + Phosphatidylglycerol ditetradec-7-enoyl | cytosol | 3.1.3.27 | PSHA_RS11665 | -
rxn09139: Phospholipase A1 (phosphatidylglycerol, n-C14:1) (periplasm) | H2O + Phosphatidylglycerol ditetradec-7-enoyl ⇌ H+ + tetradecenoate + 2-Acyl-sn-glycero-3-phosphoglycerol tetradec-7-enoyl | cytosol | 3.1.1.32 | PSHA_RS00885 | -
rxn09153: Phospholipase A2 (phosphatidylethanolamine, n-C14:1) (periplasm) | H2O + phosphatidylethanolamine ditetradec-7-enoyl ⇌ H+ + tetradecenoate + 1-Acyl-sn-glycero-3-phosphoethanolamine tetradec-7-enoyl | cytosol | 3.1.1.4 | PSHA_RS00885 | -
rxn09160: Phospholipase A2 (phosphatidylglycerol, n-C14:1) (periplasm) | H2O + Phosphatidylglycerol ditetradec-7-enoyl ⇌ H+ + tetradecenoate + 1-Acyl-sn-glycero-3-phosphoglycerol tetradec-7-enoyl | cytosol | 3.1.1.4 | PSHA_RS00885 | -
rxn08552: glycerol-3-phosphate acyltransferase (C18:1) | Glycerol-3-phosphate + Octadecenoyl-ACP → ACP + 1-octadec-11-enoyl-sn-glycerol 3-phosphate | cytosol | 2.3.1.15 | (PSHA_RS08875 and PSHA_RS11360) or PSHA_RS00725 | -
rxn08089: 1-octadec-7-enoyl-sn-glycerol 3-phosphate O-acyltransferase (n-C18:1) | Octadecenoyl-ACP + 1-octadec-11-enoyl-sn-glycerol 3-phosphate → ACP + 1,2-dioctadec-11-enoyl-sn-glycerol 3-phosphate | cytosol | 2.3.1.51 | PSHA_RS12720 | -
rxn08312: CDP-diacylglycerol synthetase (n-C18:1) | CTP + 1,2-dioctadec-11-enoyl-sn-glycerol 3-phosphate ⇌ PPi + CDP-1,2-dioctadec-11-enoylglycerol | cytosol | 2.7.7.41 | PSHA_RS10035 | -
rxn09211: Phosphatidylserine syntase (n-C18:1) | L-Serine + CDP-1,2-dioctadec-11-enoylglycerol → CMP + H+ + phosphatidylserine dioctadec-11-enoyl | cytosol | 2.7.8.8 | PSHA_RS08430 | -
rxn09203: Phosphatidylserine decarboxylase (n-C18:1) | 2 H+ + phosphatidylserine dioctadec-11-enoyl ⇌ CO2 + phosphatidylethanolamine dioctadec-11-enoyl | cytosol | 4.1.1.65 | PSHA_RS02355 | -
rxn09136: Phospholipase A1 (phosphatidylethanolamine, n-C18:1) (periplasm) | H2O + phosphatidylethanolamine dioctadec-11-enoyl ⇌ H+ + octadecenoate + 2-Acyl-sn-glycero-3-phosphoethanolamine octadec-11-enoyl | cytosol | 3.1.1.32 | PSHA_RS00885 | -
rxn09129: Phospholipase A1 (phosphatidate, n-C18:1) (periplasm) | H2O + 1,2-dioctadec-11-enoyl-sn-glycerol 3-phosphate ⇌ H+ + octadecenoate + 2-octadec-11-enoyl-sn-glycerol 3-phosphate | cytosol | 3.1.1.32 | PSHA_RS00885 | -
rxn08300: diacylglycerol kinase (n-C18:1) | ATP + 1,2-Diacyl-sn-glycerol dioctadec-11-enoyl ⇌ ADP + 1,2-dioctadec-11-enoyl-sn-glycerol 3-phosphate | cytosol | 2.7.1.107 | PSHA_RS13630 or PSHA_RS13685 | -
rxn09450: fatty-acid--CoA ligase (hexadecenoate), peroxisomal | ATP + CoA + H+ + hexadecenoate → PPi + AMP + Hexadecenoyl-CoA | cytosol | 6.2.1.3 | (PSHA_RS06855 and PSHA_RS17250) or (PSHA_RS10520 and PSHA_RS10530) | -
rxn09148: Phospholipase A2 (phosphatidate, n-C16:1) (periplasm) | H2O + 1,2-dihexadec-9-enoyl-sn-glycerol 3-phosphate ⇌ H+ + hexadecenoate + 1-hexadec-9-enoyl-sn-glycerol 3-phosphate | cytosol | 3.1.1.4 | PSHA_RS00885 | -
rxn09162: Phospholipase A2 (phosphatidylglycerol, n-C16:1) (periplasm) | H2O + Phosphatidylglycerol dihexadec-9-enoyl ⇌ H+ + hexadecenoate + 1-Acyl-sn-glycero-3-phosphoglycerol hexadec-9-enoyl | cytosol | 3.1.1.4 | PSHA_RS00885 | -
rxn08086: 1-hexadecanoyl-sn-glycerol 3-phosphate O-acyltransferase (n-C16:0) | Palmitoyl-ACP + 1-hexadecanoyl-sn-glycerol 3-phosphate → ACP + 1,2-dihexadecanoyl-sn-glycerol 3-phosphate | cytosol | 2.3.1.51 | PSHA_RS12720 | -
rxn09158: Phospholipase A2 (phosphatidylglycerol, n-C12:0) (periplasm) | H2O + Phosphatidylglycerol didodecanoyl ⇌ H+ + ddca + 1-Acyl-sn-glycero-3-phosphoglycerol dodecanoyl | cytosol | 3.1.1.4 | PSHA_RS00885 | -
rxn08085: 1-tetradec-7-enoyl-sn-glycerol 3-phosphate O-acyltransferase (n-C14:1) | Tetradecenoyl-ACP + 1-tetradec-7-enoyl-sn-glycerol 3-phosphate → ACP + 1,2-ditetradec-7-enoyl-sn-glycerol 3-phosphate | cytosol | 2.3.1.51 | PSHA_RS12720 | -
rxn08308: CDP-diacylglycerol synthetase (n-C14:1) | CTP + 1,2-ditetradec-7-enoyl-sn-glycerol 3-phosphate ⇌ PPi + CDP-1,2-ditetradec-7-enoylglycerol | cytosol | 2.7.7.41 | PSHA_RS10035 | -
rxn09207: Phosphatidylserine syntase (n-C14:1) | L-Serine + CDP-1,2-ditetradec-7-enoylglycerol → CMP + H+ + phosphatidylserine ditetradec-7-enoyl | cytosol | 2.7.8.8 | PSHA_RS08430 | -
rxn09199: Phosphatidylserine decarboxylase (n-C14:1) | 2 H+ + phosphatidylserine ditetradec-7-enoyl ⇌ CO2 + phosphatidylethanolamine ditetradec-7-enoyl | cytosol | 4.1.1.65 | PSHA_RS02355 | -
rxn10212: myristoyl-1-acylglycerol-3-phosphate O-acyltransferase | Myristoyl-CoA + 1-tetradecanoyl-sn-glycerol 3-phosphate → CoA + 1,2-ditetradecanoyl-sn-glycerol 3-phosphate | cytosol | 2.3.1.51 | PSHA_RS12720 | -
rxn08307: CDP-diacylglycerol synthetase (n-C14:0) | CTP + 1,2-ditetradecanoyl-sn-glycerol 3-phosphate ⇌ PPi + CDP-1,2-ditetradecanoylglycerol | cytosol | 2.7.7.41 | PSHA_RS10035 | -
rxn09206: Phosphatidylserine syntase (n-C14:0) | L-Serine + CDP-1,2-ditetradecanoylglycerol → CMP + H+ + phosphatidylserine ditetradecanoyl | cytosol | 2.7.8.8 | PSHA_RS08430 | -
rxn09198: Phosphatidylserine decarboxylase (n-C14:0) | 2 H+ + phosphatidylserine ditetradecanoyl ⇌ CO2 + phosphatidylethanolamine ditetradecanoyl | cytosol | 4.1.1.65 | PSHA_RS02355 | -
rxn08295: diacylglycerol kinase (n-C14:0) | ATP + 1,2-Diacyl-sn-glycerol ditetradecanoyl ⇌ ADP + 1,2-ditetradecanoyl-sn-glycerol 3-phosphate | cytosol | 2.7.1.107 | PSHA_RS13630 or PSHA_RS13685 | -
rxn08084: 1-tetradecanoyl-sn-glycerol 3-phosphate O-acyltransferase (n-C14:0) | Myristoyl-ACP + 1-tetradecanoyl-sn-glycerol 3-phosphate → ACP + 1,2-ditetradecanoyl-sn-glycerol 3-phosphate | cytosol | 2.3.1.51 | PSHA_RS12720 | -
rxn05360: 4-methyl-3-oxo-hexanoyl-ACP:NADP+ oxidoreductase | NADPH + H+ + 4-methyl-3-oxo-hexanoyl-ACP ⇌ NADP + 4-methyl-3-hydroxy-hexanoyl-ACP | cytosol | 1.1.1.0 | (PSHA_RS09285 and PSHA_RS04370 and PSHA_RS10505 and PSHA_RS10615) or PSHA_RS08865 or PSHA_RS04275 or PSHA_RS04355 | -
rxn05361: 4-methyl-3-hydroxy-hexanoyl-ACP hydro-lyase | 4-methyl-3-hydroxy-hexanoyl-ACP ⇌ H2O + 4-methyl-trans-hex-2-enoyl-ACP | cytosol | 4.2.1.0 | PSHA_RS10005 | -
rxn05433: 4-methyl-trans-hex-2-enoyl-ACP:NAD+ oxidoreductase (A-specific) | NADH + H+ + 4-methyl-trans-hex-2-enoyl-ACP → NAD + 4-methyl-hexanoyl-ACP | cytosol | 1.3.1.0 | PSHA_RS04295 | -
rxn05363: 4-methyl-hexanoyl-ACP:malonyl-[acyl-carrier-protein] C-acyltransferase (decarboxylating) | H+ + Malonyl-acyl-carrierprotein- + 4-methyl-hexanoyl-ACP → CO2 + ACP + 6-methyl-3-oxo-octanoyl-ACP | cytosol | 2.3.1.0 | (PSHA_RS08855 and PSHA_RS16310) or (PSHA_RS16310 and PSHA_RS06795) | -
rxn05364: 6-methyl-3-oxo-octanoyl-ACP:NADP+ oxidoreductase | NADPH + H+ + 6-methyl-3-oxo-octanoyl-ACP ⇌ NADP + 6-methyl-3-hydroxy-octanoyl-ACP | cytosol | 1.1.1.0 | (PSHA_RS09285 and PSHA_RS04370 and PSHA_RS10505 and PSHA_RS10615) or PSHA_RS08865 or PSHA_RS04275 or PSHA_RS04355 | -
rxn05365: 6-methyl-3-hydroxy-octanoyl-ACP hydro-lyase | 6-methyl-3-hydroxy-octanoyl-ACP ⇌ H2O + 6-methyl-trans-oct-2-enoyl-ACP | cytosol | 4.2.1.0 | PSHA_RS10005 | -
rxn05434: 6-methyl-trans-oct-2-enoyl-ACP:NAD+ oxidoreductase (A-specific) | NADH + H+ + 6-methyl-trans-oct-2-enoyl-ACP → NAD + 6-methyl-octanoyl-ACP | cytosol | 1.3.1.0 | PSHA_RS04295 | -
rxn05367: 6-methyl-octanoyl-ACP:malonyl-[acyl-carrier-protein] C-acyltransferase (decarboxylating) | H+ + Malonyl-acyl-carrierprotein- + 6-methyl-octanoyl-ACP → CO2 + ACP + 8-methyl-3-oxo-decanoyl-ACP | cytosol | 2.3.1.0 | (PSHA_RS08855 and PSHA_RS16310) or (PSHA_RS16310 and PSHA_RS06795) | -